Pyruvate metabolism in Streptococcus pneumoniae GA13224
Subsystem of AGORA2 Streptococcus pneumoniae GA13224, a genome-scale metabolic model of Streptococcus pneumoniae GA13224, version 2.01. It holds 15 reactions and 17 genes.

1. acetaldehyde dehydrogenase (acetylating) (ACALD), EC 1.2.1.10
   Acetaldehyde + Coenzyme A + Nicotinamide adenine dinucleotide ⇌ Acetyl-CoA + proton + Nicotinamide adenine dinucleotide - reduced  (cytosol)

2. Acetyl-CoA:carbon-dioxide ligase (ADP-forming) (ACCOACL), EC 6.4.1.2
   Acetyl-CoA + Carboxybiotin-carboxyl-carrier protein → Holocarboxylase (biotin covalent bound to Lys residue of apoC) + Malonyl-CoA  (cytosol)
   Genes: CN61_RS05230 and CN61_RS05225

3. phosphotransacetylase (PTAr), EC 2.3.1.8
   Acetyl-CoA + hydrogenphosphate ⇌ Acetyl phosphate + Coenzyme A  (cytosol)
   Genes: CN61_RS08910

4. acetate kinase (ACKr), EC 2.7.2.1
   Acetate + ATP ⇌ Acetyl phosphate + ADP  (cytosol)
   Genes: CN61_RS12890

5. alcohol dehydrogenase (glycerol) (ALCD19), EC 1.1.1.1
   D-Glyceraldehyde + proton + Nicotinamide adenine dinucleotide - reduced ⇌ Glycerol + Nicotinamide adenine dinucleotide  (cytosol)
   Genes: CN61_RS12230 or CN61_RS04625

6. Lactaldehyde Dehydrogenase (LCADi), EC 1.2.1.22
   Water + (S)-lactaldehyde + Nicotinamide adenine dinucleotide → 2 proton + L-lactate + Nicotinamide adenine dinucleotide - reduced  (cytosol)
   Genes: CN61_RS13545

7. L-Lactate dehydrogenase, irreversible (L_LACD)
   2 Ferricytochrome c + L-lactate → 2 Ferrocytochrome C + 2 proton + Pyruvate  (cytosol)
   Genes: CN61_RS11185

8. pyruvate formate lyase (PFL), EC 2.3.1.54
   Coenzyme A + Pyruvate → Acetyl-CoA + Formate  (cytosol)
   Genes: (CN61_RS05885 or CN61_RS04460) or (CN61_RS04430 or CN61_RS05575)

9. pyruvate oxidase (PYROX), EC 1.2.3.3
   proton + O2 + hydrogenphosphate + Pyruvate → Acetyl phosphate + Carbon dioxide + Hydrogen peroxide  (cytosol)
   Genes: CN61_RS07000

10. L-Lactate dehydrogenase (ubiquinone) (L_LACD2), EC 1.1.2.3
   L-lactate + Ubiquinone-8 → Pyruvate + Ubiquinol-8  (cytosol)
   Genes: CN61_RS11185

11. L-Lactate dehydrogenase (menaquinone) (L_LACD3), EC 1.1.2.3
   L-lactate + Menaquinone 8 → Menaquinol 8 + Pyruvate  (cytosol)
   Genes: CN61_RS11185

12. phosphoenolpyruvate carboxylase, reversible (PPCr), EC 4.1.1.31
   proton + Oxaloacetate + hydrogenphosphate ⇌ Carbon dioxide + Water + Phosphoenolpyruvate  (cytosol)
   Genes: CN61_RS09075

13. Dihydroxyacetone phosphotransferase (DHAPT), EC 2.7.1.121
   glycerone + Phosphoenolpyruvate → Dihydroxyacetone phosphate + Pyruvate  (cytosol)
   Genes: CN61_RS08810 or CN61_RS08810

14. Hydroxyacylglutathione Hydrolase (GLYOX), EC 3.1.2.6
   Water + (R)-S-lactoylglutathionate(1-) → Reduced glutathione + proton + D-lactate  (cytosol)
   Genes: CN61_RS10755

15. Lactoylglutathione Lyase (LGTHL), EC 4.4.1.5
   Reduced glutathione + methylglyoxal → (R)-S-lactoylglutathionate(1-)  (cytosol)
   Genes: CN61_RS08120